ppGpp biosynthesis in an organism or community that the file does not name
Subsystem of Rectum.out.p_ctg.gfa.seq.fa.len.circular.fa.192 (ParkinsonLab/ChickenGIT_modeling), a genome-scale metabolic model of an organism or community that the file does not name. It holds 3 reactions and 2 genes.

- ATP + GTP → 2 H+ + AMP + Guanosine 5'-triphosphate,3'-diphosphate in the cytosol. ATP:GTP 3'-diphosphotransferase (EC 2.7.6.5), encoded by Rectum_out_p_ctg_gfa_seq_fa_len_circular_538295_540262.
- ATP + GDP → 2 H+ + AMP + Guanosine 3',5'-bis(diphosphate) in the cytosol. GDP diphosphokinase (EC 2.7.6.5), encoded by Rectum_out_p_ctg_gfa_seq_fa_len_circular_538295_540262.
- H2O + Guanosine 3',5'-bis(diphosphate) → PPi + GDP in the cytosol. guanosine-3',5'-bis(diphosphate) 3'-diphosphohydrolase (EC 3.1.7.2), encoded by Rectum_out_p_ctg_gfa_seq_fa_len_circular_538148_540259.

Genes: Rectum_out_p_ctg_gfa_seq_fa_len_circular_538148_540259, Rectum_out_p_ctg_gfa_seq_fa_len_circular_538295_540262